Cofactor and Prosthetic Group Metabolism in an organism or community that the file does not name
Subsystem of Sphingobium_AP49_pacbio.gbk_genome_proteins_newids (pranjan77/syncom_tests), a genome-scale metabolic model of an organism or community that the file does not name. It holds 3 reactions.
The model file names no subsystems; reactions are grouped by the subsystem or pathway that their identifiers have in BiGG, VMH, KEGG or MetaCyc, so a group may be only a fragment of its pathway.

1. NAD kinase
   ATP + Nicotinamide adenine dinucleotide => ADP + Nicotinamide adenine dinucleotide phosphate + H+  (cytosol)

2. Nucleotide phosphatase
   Nicotinate D-ribonucleoside + Phosphate <=> Nicotinate + Alpha-D-Ribose 1-phosphate + H+  (cytosol)

3. Purine-nucleoside phosphorylase
   Phosphate + N Ribosylnicotinamide <=> Nicotinamide + Alpha-D-Ribose 1-phosphate + H+  (cytosol)